Folate biosynthesis in Gardnerella pickettii 00703Bmash
Subsystem of 698958.3 (emmamglass/Gardnerella_Pangenome), a genome-scale metabolic model of Gardnerella pickettii 00703Bmash. It holds 11 reactions and 5 genes.
The model file names no subsystems; reactions are grouped by the subsystem or pathway that their identifiers have in BiGG, VMH, KEGG or MetaCyc, so a group may be only a fragment of its pathway.
Identifiers like ful:C4N20_06915 are KEGG genes, often of other species, which seem to stand in for this genome's matching genes.

- H2O + GTP => Formamidopyrimidine nucleoside triphosphate + H+ in the cytosol. Gtp 8,9-Hydrolase (EC 3.5.4.16), encoded by ful:C4N20_06915.
- H2O + Formamidopyrimidine nucleoside triphosphate <=> 2,5-Diaminopyrimidine nucleoside triphosphate + Formate + H+ in the cytosol. Formamidopyrimidine Nucleoside Triphosphate Amidohydrolase (EC 3.5.4.16), encoded by ful:C4N20_06915.
- 2,5-Diaminopyrimidine nucleoside triphosphate <=> 2,5-Diamino-6-(5'-triphosphoryl-3',4'-trihydroxy-2'-oxopentyl)- amino-4-oxopyrimidine in the cytosol. 2,5-Diaminopyrimidine Nucleoside Triphosphate Mutase (EC 3.5.4.16), encoded by ful:C4N20_06915.
- 2,5-Diamino-6-(5'-triphosphoryl-3',4'-trihydroxy-2'-oxopentyl)- amino-4-oxopyrimidine => 7,8-Dihydroneopterin 3'-triphosphate + H2O in the cytosol. 2-Amino-4-Hydroxy-6-(Erythro-1,2,3-Trihydroxypropyl) Dihydropteridine Triphosphate Hydrolase (EC 3.5.4.16), encoded by ful:C4N20_06915.
- Dihydroneopterin <=> Glycolaldehyde + 6-hydroxymethyl dihydropterin in the cytosol. Dihydroneopterin Aldolase (EC 4.1.2.25), encoded by gvg:HMPREF0421_20443.
- 6-hydroxymethyl dihydropterin + ATP <=> 2-Amino-4-hydroxy-6-hydroxymethyl-7-8-dihydropteridinediphosphate + AMP + 2 H+ in the cytosol. 2-amino-4-hydroxy-6-hydroxymethyldihydropteridine diphosphokinase (EC 2.7.6.3), encoded by gvg:HMPREF0421_20443.
- 2 NADP + Base Q <=> 7-Cyano-7-deazaguanine + 2 NADPH + 3 H+ in the cytosol. 7-Aminomethyl-7-Carbaguanine:Nadp+ Oxidoreductase (EC 1.7.1.13), encoded by tmc:LMI_0676.
- L-Glutamine + Chorismate <=> ADC + L-Glutamate in the cytosol. Aminodeoxychorismate Synthase (EC 2.6.1.85), encoded by rha:RHA1_ro06665.
- ATP + L-Glutamate + Tetrahydrofolate <=> THF-L-glutamate + ADP + Phosphate + H+ in the cytosol. Folylpolyglutamate synthase (EC 6.3.2.17), encoded by gvg:HMPREF0421_21186.
- ATP + L-Glutamate <=> ADP + Phosphate + THF-L-glutamate in the cytosol. Tetrahydrofolyl-[Glu](n):L-glutamate gamma-ligase (ADP-forming) (EC 6.3.2.17), encoded by gvg:HMPREF0421_21186.
- Dihydropteroate + ATP + L-Glutamate => ADP + Phosphate + H+ + Dihydrofolate in the cytosol. 7,8-dihydrofolate synthetase (EC 6.3.2.12, 6.3.2.17), encoded by gvg:HMPREF0421_21186.

Genes: ful:C4N20_06915, gvg:HMPREF0421_20443, tmc:LMI_0676, gvg:HMPREF0421_21186, rha:RHA1_ro06665